One subsystem of 2015_04_30_model (marichards/methanococcus), a genome-scale metabolic model of an organism or community that the file does not name: 11 reactions and 9 genes.
The model file names no subsystems; reactions are grouped by the subsystem or pathway that their identifiers have in BiGG, VMH, KEGG or MetaCyc, so a group may be only a fragment of its pathway.

reaction | equation | compartment | EC | gene rule | PMID
ATP:pantothenate 4'-phosphotransferase | ATP + PAN <=> ADP + 4-phosphopantothenate | cytosol | 2.7.1.33 | mmp0398 | -
phosphopantothenate-cysteine ligase | CTP + L-Cysteine + 4-phosphopantothenate => CMP + PPi + R-4'-Phosphopantothenoyl-L-cysteine | cytosol | 6.3.2.5 | mmp0204 or mmp1606 | -
N-[(R)-4'-Phosphopantothenoyl]-L-cysteine carboxy-lyase | H + R-4'-Phosphopantothenoyl-L-cysteine => CO2 + Phosphopantetheine | cytosol | 4.1.1.36 | (mmp0204 or mmp1606) and (mmp0204 or mmp1606) | -
ATP:pantetheine-4'-phosphate adenylyltransferase | ATP + Phosphopantetheine <=> PPi + Dephospho-CoA | cytosol | 2.7.7.3 | mmp1093 | -
ATP:dephospho-CoA 3'-phosphotransferase | ATP + Dephospho-CoA => CoA + ADP | cytosol | 2.7.1.24 | mmp1071 or mmp1282 | -
(R)-4'-Phosphopantothenate:L-cysteine ligase | ATP + L-Cysteine + 4-phosphopantothenate => PPi + R-4'-Phosphopantothenoyl-L-cysteine + AMP | cytosol | 6.3.2.5 | mmp0204 or mmp1606 | -
2,3-Dihydroxy-3-methylbutanoate:NADP+ oxidoreductase (isomerizing) | H + NADPH + ALCTT <=> NADP + 2_3-Dihydroxy-isovalerate | cytosol | 1.1.1.86 | mmp0654 | -
2,3-Dihydroxy-3-methylbutanoate hydro-lyase | 2_3-Dihydroxy-isovalerate => H2O + 3-Methyl-2-oxobutanoate | cytosol | 4.2.1.9 | mmp0318 | -
5,10-Methylenetetrahydrofolate:3-methyl-2-oxobutanoate | H2O + 3-Methyl-2-oxobutanoate + 5-10-Methylenetetrahydrofolate => 2-Dehydropantoate + Tetrahydrofolate | cytosol | 2.1.2.11 | - | -
(R)-Pantoate:NADP+ 2-oxidoreductase | NADP + Pantoate <=> H + NADPH + 2-Dehydropantoate | cytosol | 1.1.1.169 | mmp0672 or mmp0654 | -
CoA:apo-[acyl-carrier-protein] pantetheinephosphotransferase | CoA + apo-ACP => ACP + Adenosine_3-5-bisphosphate | cytosol | 2.7.8.7 | - | -

Subsystem: Pantothenate and CoA biosynthesis